One subsystem of Phenylobacterium-zucineum (paromita98/RECONSTRUCTION-OF-GENOME-SCALE-METABOLIC-MODEL), a genome-scale metabolic model of Phenylobacterium zucineum: 19 reactions and 7 genes.

1. ATP:L-homoserine O-phosphotransferase, EC 2.7.1.39
   ATP + L-Homoserine → H+ + ADP + O-Phospho-L-homoserine  (cytosol)
   Genes: NC_011144_1_3302751_3301783

2. O-phosphorylhomoserine:selenocysteine Se-(3-amino-3-carboxypropyl)transferase, EC 2.5.1.48
   O-Phospho-L-homoserine + Selenocysteine → Phosphate + Selenocystathionine  (cytosol)
   Genes: NC_011144_1_67468_68616

3. Selenocystathionine L-homocysteine-lyase (deaminating), EC 4.4.1.13, 4.4.1.6, 4.4.1.8
   H2O + Selenocystathionine → Pyruvate + NH3 + Selenohomocysteine  (cytosol)
   Genes: NC_011144_1_1662120_1661029 or NC_011144_1_1838926_1840059

4. L-Cystine L-Cysteine-lyase (deaminating), EC 4.4.1.1, 4.2.1.15
   H2O + L-Cystine ⇌ Pyruvate + NH3 + Thiocysteine  (cytosol)
   Genes: NC_011144_1_1662120_1661029 or NC_011144_1_1838926_1840059 or NC_011144_1_3358402_3359433 or NC_011144_1_67492_68616

5. 5-methyltetrahydropteroyltri-L-glutamate:L-selenohomocysteine Se-methyltransferase, EC 2.1.1.13
   5-Methyltetrahydropteroyltri-L-glutamate + Selenohomocysteine ⇌ Tetrahydropteroyltri-L-glutamate + Selenomethionine  (cytosol)
   Genes: NC_011144_1_3040373_3036810

6. O-Acetylhomoserine succinate-lyase (adding cysteine), EC 2.5.1.48
   Selenocysteine + O-Acetylhomoserine ⇌ H+ + Acetate + Selenocystathionine  (cytosol)
   Genes: NC_011144_1_67468_68616

7. O-Acetyl-L-homoserine succinate-lyase (adding cysteine), EC 2.5.1.48
   O-Acetyl-L-homoserine + L-Cysteine ⇌ H+ + Acetate + Cystathionine  (cytosol)
   Genes: NC_011144_1_67468_68616

8. Cystathionine L-homocysteine-lyase (deaminating), EC 4.4.1.13, 4.4.1.6, 4.4.1.8
   H2O + Cystathionine → Pyruvate + NH3 + Homocysteine  (cytosol)
   Genes: NC_011144_1_1662120_1661029 or NC_011144_1_1838926_1840059

9. 5-Methyltetrahydropteroyltri-L-glutamate:L-homocysteine S-methyltransferase, EC 2.1.1.14
   Homocysteine + 5-Methyltetrahydropteroyltri-L-glutamate → L-Methionine + Tetrahydropteroyltri-L-glutamate  (cytosol)

10. O4-succinyl-L-homoserine:hydrogen sulfide S-(3-amino-3-carboxypropyl)transferase, EC 2.5.1.48
   H2S + O-Succinyl-L-homoserine ⇌ Succinate + Homocysteine  (cytosol)
   Genes: NC_011144_1_67468_68616

11. O-Succinyl-L-homoserine succinate-lyase (adding cysteine), EC 2.5.1.48
   H+ + Succinate + Cystathionine ⇌ L-Cysteine + O-Succinyl-L-homoserine  (cytosol)
   Genes: NC_011144_1_67468_68616

12. L-Cysteine hydrogen-sulfide-lyase (deaminating; pyruvate-forming), EC 4.4.1.1, 4.2.1.15
   H2O + L-Cysteine → Pyruvate + H+ + NH3 + H2S  (cytosol)
   Genes: NC_011144_1_1662120_1661029 or NC_011144_1_1838926_1840059 or NC_011144_1_3358402_3359433 or NC_011144_1_67492_68616

13. O-Succinyl-L-homoserine succinate-lyase (adding cysteine), EC 2.5.1.48
   L-Cysteine + O-Succinyl-L-homoserine ⇌ H+ + Succinate + (2R)-2-azaniumyl-4-{[(2R)-2-azaniumyl-2-carboxylatoethyl]sulfanyl}butanoate  (cytosol)
   Genes: NC_011144_1_67468_68616

14. O4-succinyl-L-homoserine:L-selenocysteine Se-(3-amino-3-carboxypropyl)transferase, EC 2.5.1.48
   Selenocysteine + O-Succinylhomoserine ⇌ H+ + Succinate + Selenocystathionine  (cytosol)
   Genes: NC_011144_1_67468_68616

15. O-phosphorylhomoserine:selenocysteine Se-(3-amino-3-carboxypropyl)transferase, EC 2.5.1.48
   Selenocysteine + O-Phosphorylhomoserine ⇌ H+ + Phosphate + Selenocystathionine  (cytosol)
   Genes: NC_011144_1_67468_68616

16. L-cystathionine L-homocysteine-lyase (deaminating; pyruvate-forming), EC 4.4.1.13, 4.4.1.6, 4.4.1.8
   H2O + (2R)-2-azaniumyl-4-{[(2R)-2-azaniumyl-2-carboxylatoethyl]sulfanyl}butanoate → Pyruvate + NH3 + Homocysteine  (cytosol)
   Genes: NC_011144_1_1662120_1661029 or NC_011144_1_1838926_1840059

17. O-succinylhomoserine lyase (methanethiol), EC 2.5.1.48
   MTTL + O-Succinyl-L-homoserine → H+ + L-Methionine + Succinate  (cytosol)
   Genes: NC_011144_1_67468_68616

18. S-Alkyl-L-cysteine alkylthiol-lyase (deaminating), EC 4.4.1.13, 4.4.1.6, 4.4.1.8
   H+ + H2O + S-Alkyl-L-cysteine → Pyruvate + NH3 + Alkyl thiol  (cytosol)
   Genes: NC_011144_1_1662120_1661029 or NC_011144_1_1838926_1840059

19. RS-CH2-CH(NH3+)COO- thiol-lyase (deaminating), EC 4.4.1.13, 4.4.1.6, 4.4.1.8
   H+ + H2O + S-Aryl-L-cysteine → Pyruvate + NH3 + RSH  (cytosol)
   Genes: NC_011144_1_1662120_1661029 or NC_011144_1_1838926_1840059

Subsystem: L-methionine biosynthesis II (plants)